One subsystem of model (nauvalrajwaa/GSMM_builder), a genome-scale metabolic model of Escherichia coli str. K-12 substr. MG1655: 4 reactions and 4 genes.
The model file names no subsystems; reactions are grouped by the subsystem or pathway that their identifiers have in BiGG, VMH, KEGG or MetaCyc, so a group may be only a fragment of its pathway.

1. HPA permease
   3 Hydroxyphenylacetic acid C8H8O3 [periplasm] + H+ [periplasm] → 3 Hydroxyphenylacetic acid C8H8O3 [cytosol] + H+ [cytosol]
   MetaNetX MNXR94898

2. HPA monooxygenase, EC 1.14.13.3, 1.14.14.9
   3 Hydroxyphenylacetic acid C8H8O3 + H+ + NADH + O2 → 3-4-Dihydroxyphenylacetate + H2O + NAD+  (cytosol)
   KEGG R03299; MetaNetX MNXR94899

3. Aldehyde dehydrogenase  4 hydroxyphenylacetaldehyde  NAD, EC 1.2.1.53
   4-Hydroxyphenylacetaldehyde + H2O + NAD+ ⇌ 4-Hydroxyphenylacetate + 2 H+ + NADH  (cytosol)
   MetaNetX MNXR95004

4. Phenylacetic acid transport via outer membrane porin
   Phenylacetic acid [extracellular space] ⇌ Phenylacetic acid [periplasm]
   Genes: phoE or ompF or ompN or ompC
   MetaNetX MNXR102320

Genes: phoE, ompF, ompN, ompC

Subsystem: Aromatic Acid Breakdown